A KEGG organism pathway
Organism: Leptospira kobayashii (Prokaryotes > Bacteria > Spirochaetota > Leptospira)
Derived from the reference map by orthology, which does not show that the pathway is active here.

[Reaction sequence 1 (genes listed for only part of it)]
Step 1: Palmitoyl-CoA => trans-Hexadec-2-enoyl-CoA. Palmitoyl-CoA + FAD <=> trans-Hexadec-2-enoyl-CoA + FADH2 (R01279, EC 1.3.8.7). Catalysed by acyl-CoA dehydrogenase: caiA_1 (LPTSP3_g00490), LPTSP3_g21700, caiA_6 (LPTSP3_g23590), caiA_9 (LPTSP3_g34710).
Step 2: trans-Hexadec-2-enoyl-CoA <=> (S)-3-Hydroxyhexadecanoyl-CoA. Reaction R04738. No gene is listed for this step.
Step 3: (S)-3-Hydroxyhexadecanoyl-CoA <=> 3-Oxopalmitoyl-CoA. Reaction R04737. No gene is listed for this step.
Step 4: 3-Oxopalmitoyl-CoA <=> Tetradecanoyl-CoA + Acetyl-CoA. Tetradecanoyl-CoA + Acetyl-CoA <=> CoA + 3-Oxopalmitoyl-CoA (R03991, EC 2.3.1.16). Catalysed by acetyl-CoA acyltransferase: LPTSP3_g17230, LPTSP3_g30500.
Step 5: Tetradecanoyl-CoA => trans-Tetradec-2-enoyl-CoA. Tetradecanoyl-CoA + FAD <=> trans-Tetradec-2-enoyl-CoA + FADH2 (R03990, EC 1.3.8.7). Catalysed by acyl-CoA dehydrogenase: caiA_1, LPTSP3_g21700, caiA_6, caiA_9.
Step 6: trans-Tetradec-2-enoyl-CoA <=> (S)-3-Hydroxytetradecanoyl-CoA. Reaction R04740. No gene is listed for this step.
Step 7: (S)-3-Hydroxytetradecanoyl-CoA <=> 3-Oxotetradecanoyl-CoA. Reaction R04739. No gene is listed for this step.
Step 8: 3-Oxotetradecanoyl-CoA <=> Lauroyl-CoA + Acetyl-CoA. Lauroyl-CoA + Acetyl-CoA <=> CoA + 3-Oxotetradecanoyl-CoA (R03858, EC 2.3.1.16). Catalysed by acetyl-CoA acyltransferase: LPTSP3_g17230, LPTSP3_g30500.
Step 9: Lauroyl-CoA => 2-trans-Dodecenoyl-CoA. Lauroyl-CoA + FAD <=> 2-trans-Dodecenoyl-CoA + FADH2 (R03857, EC 1.3.8.7). Catalysed by acyl-CoA dehydrogenase: caiA_1, LPTSP3_g21700, caiA_6, caiA_9.
Step 10: 2-trans-Dodecenoyl-CoA <=> (S)-3-Hydroxydodecanoyl-CoA. Reaction R04170. No gene is listed for this step.
Step 11: (S)-3-Hydroxydodecanoyl-CoA <=> 3-Oxododecanoyl-CoA. Reaction R04741. No gene is listed for this step.
Step 12: 3-Oxododecanoyl-CoA <=> Decanoyl-CoA + Acetyl-CoA. Decanoyl-CoA + Acetyl-CoA <=> CoA + 3-Oxododecanoyl-CoA (R04742, EC 2.3.1.16). Catalysed by acetyl-CoA acyltransferase: LPTSP3_g17230, LPTSP3_g30500.
Step 13: Decanoyl-CoA => trans-Dec-2-enoyl-CoA. Decanoyl-CoA + FAD <=> trans-Dec-2-enoyl-CoA + FADH2 (R04754, EC 1.3.8.7). Catalysed by acyl-CoA dehydrogenase: caiA_1, LPTSP3_g21700, caiA_6, caiA_9.
Step 14: trans-Dec-2-enoyl-CoA <=> (S)-Hydroxydecanoyl-CoA. Reaction R04744. No gene is listed for this step.
Step 15: (S)-Hydroxydecanoyl-CoA <=> 3-Oxodecanoyl-CoA. Reaction R04743. No gene is listed for this step.
Step 16: 3-Oxodecanoyl-CoA <=> Octanoyl-CoA + Acetyl-CoA. Octanoyl-CoA + Acetyl-CoA <=> CoA + 3-Oxodecanoyl-CoA (R03778, EC 2.3.1.16). Catalysed by acetyl-CoA acyltransferase: LPTSP3_g17230, LPTSP3_g30500.
Step 17: Octanoyl-CoA => trans-Oct-2-enoyl-CoA. Octanoyl-CoA + FAD <=> trans-Oct-2-enoyl-CoA + FADH2 (R03777, EC 1.3.8.7). Catalysed by acyl-CoA dehydrogenase: caiA_1, LPTSP3_g21700, caiA_6, caiA_9.
Step 18: trans-Oct-2-enoyl-CoA <=> (S)-3-Hydroxyoctanoyl-CoA. Reaction R04746. No gene is listed for this step.
Step 19: (S)-3-Hydroxyoctanoyl-CoA <=> 3-Oxooctanoyl-CoA. Reaction R04745. No gene is listed for this step.
Step 20: 3-Oxooctanoyl-CoA <=> Hexanoyl-CoA + Acetyl-CoA. Hexanoyl-CoA + Acetyl-CoA <=> CoA + 3-Oxooctanoyl-CoA (R04747, EC 2.3.1.16). Catalysed by acetyl-CoA acyltransferase: LPTSP3_g17230, LPTSP3_g30500.
Step 21: Hexanoyl-CoA => trans-Hex-2-enoyl-CoA. Hexanoyl-CoA + FAD <=> trans-Hex-2-enoyl-CoA + FADH2 (R04751, EC 1.3.8.7). Catalysed by acyl-CoA dehydrogenase: caiA_1, LPTSP3_g21700, caiA_6, caiA_9.
Step 22: trans-Hex-2-enoyl-CoA <=> (S)-Hydroxyhexanoyl-CoA. Reaction R04749. No gene is listed for this step.
Step 23: (S)-Hydroxyhexanoyl-CoA <=> 3-Oxohexanoyl-CoA. Reaction R04748. No gene is listed for this step.
Step 24: 3-Oxohexanoyl-CoA <=> Butanoyl-CoA + Acetyl-CoA. Acetyl-CoA + Butanoyl-CoA <=> CoA + 3-Oxohexanoyl-CoA (R01177, EC 2.3.1.16, 2.3.1.9). Catalysed by acetyl-CoA C-acetyltransferase: paaJ_1 (LPTSP3_g28680), LPTSP3_g29590, paaJ_4 (LPTSP3_g35310); acetyl-CoA acyltransferase: LPTSP3_g17230, LPTSP3_g30500.
Step 25: Butanoyl-CoA <=> Crotonoyl-CoA. Butanoyl-CoA + FAD <=> FADH2 + Crotonoyl-CoA (R01175, EC 1.3.8.7). Catalysed by acyl-CoA dehydrogenase: caiA_1, LPTSP3_g21700, caiA_6, caiA_9.
Step 26: Crotonoyl-CoA <=> (S)-3-Hydroxybutanoyl-CoA. Reaction R03026. No gene is listed for this step.
Step 27: (S)-3-Hydroxybutanoyl-CoA <=> Acetoacetyl-CoA. Reaction R01975. No gene is listed for this step.
Step 28: Acetoacetyl-CoA <=> Acetyl-CoA. 2 Acetyl-CoA <=> CoA + Acetoacetyl-CoA (R00238, EC 2.3.1.16, 2.3.1.9). Catalysed by acetyl-CoA C-acetyltransferase: paaJ_1, LPTSP3_g29590, paaJ_4; acetyl-CoA acyltransferase: LPTSP3_g17230, LPTSP3_g30500.

[Further reactions]
  Acetoacetyl-[acp] => (3R)-3-Hydroxybutanoyl-[acyl-carrier protein]. (3R)-3-Hydroxybutanoyl-[acyl-carrier protein] + NADP+ <=> Acetoacetyl-[acp] + NADPH + H+ (R04533, EC 1.1.1.100). Catalysed by 3-oxoacyl-[acyl-carrier protein] reductase: fabG_1 (LPTSP3_g00160), fabG_2 (LPTSP3_g00420), LPTSP3_g08210, fabG_5 (LPTSP3_g20660).
  3-Oxohexanoyl-[acp] => (3R)-3-Hydroxyhexanoyl-[acyl-carrier protein]. (3R)-3-Hydroxyhexanoyl-[acyl-carrier protein] + NADP+ <=> 3-Oxohexanoyl-[acp] + NADPH + H+ (R04953, EC 1.1.1.100). Catalysed by 3-oxoacyl-[acyl-carrier protein] reductase: fabG_1, fabG_2, LPTSP3_g08210, fabG_5.
  3-Oxooctanoyl-[acp] => (3R)-3-Hydroxyoctanoyl-[acyl-carrier protein]. (3R)-3-Hydroxyoctanoyl-[acyl-carrier protein] + NADP+ <=> 3-Oxooctanoyl-[acp] + NADPH + H+ (R04536, EC 1.1.1.100). Catalysed by 3-oxoacyl-[acyl-carrier protein] reductase: fabG_1, fabG_2, LPTSP3_g08210, fabG_5.
  3-Oxodecanoyl-[acp] => (3R)-3-Hydroxydecanoyl-[acyl-carrier protein]. (3R)-3-Hydroxydecanoyl-[acyl-carrier protein] + NADP+ <=> 3-Oxodecanoyl-[acp] + NADPH (R04534, EC 1.1.1.100). Catalysed by 3-oxoacyl-[acyl-carrier protein] reductase: fabG_1, fabG_2, LPTSP3_g08210, fabG_5.
  3-Oxododecanoyl-[acp] => (3R)-3-Hydroxydodecanoyl-[acyl-carrier protein]. (3R)-3-Hydroxydodecanoyl-[acyl-carrier protein] + NADP+ <=> 3-Oxododecanoyl-[acp] + NADPH + H+ (R04964, EC 1.1.1.100). Catalysed by 3-oxoacyl-[acyl-carrier protein] reductase: fabG_1, fabG_2, LPTSP3_g08210, fabG_5.
  3-Oxotetradecanoyl-[acp] => (3R)-3-Hydroxytetradecanoyl-[acyl-carrier protein]. (3R)-3-Hydroxytetradecanoyl-[acyl-carrier protein] + NADP+ <=> 3-Oxotetradecanoyl-[acp] + NADPH + H+ (R04566, EC 1.1.1.100). Catalysed by 3-oxoacyl-[acyl-carrier protein] reductase: fabG_1, fabG_2, LPTSP3_g08210, fabG_5.
  3-Oxohexadecanoyl-[acp] => (3R)-3-Hydroxypalmitoyl-[acyl-carrier protein]. (3R)-3-Hydroxypalmitoyl-[acyl-carrier protein] + NADP+ <=> 3-Oxohexadecanoyl-[acp] + NADPH + H+ (R04543, EC 1.1.1.100). Catalysed by 3-oxoacyl-[acyl-carrier protein] reductase: fabG_1, fabG_2, LPTSP3_g08210, fabG_5.
  Hexadecanoic acid => Palmitoyl-CoA. ATP + Hexadecanoic acid + CoA <=> AMP + Palmitoyl-CoA + Diphosphate (R01280, EC 6.2.1.3). Catalysed by long-chain-fatty-acid---CoA ligase: faa1_1 (LPTSP3_g02940), faa1_2 (LPTSP3_g05270), faa1_3 (LPTSP3_g08880), fadD_1 (LPTSP3_g10610), fadD_2 (LPTSP3_g16310), faa1_4 (LPTSP3_g18730).
  3-Oxostearoyl-[acp] => (3R)-3-Hydroxyoctadecanoyl-[acyl-carrier protein]. 3-Oxostearoyl-[acp] + NADPH + H+ <=> (3R)-3-Hydroxyoctadecanoyl-[acyl-carrier protein] + NADP+ (R07763, EC 1.1.1.100). Catalysed by 3-oxoacyl-[acyl-carrier protein] reductase: fabG_1, fabG_2, LPTSP3_g08210, fabG_5.
  Links Stearoyl-CoA and Oleoyl-CoA. Stearoyl-CoA + 2 Ferrocytochrome b5 + Oxygen + 2 H+ <=> Oleoyl-CoA + 2 Ferricytochrome b5 + 2 H2O (R02222, EC 1.14.19.1). Catalysed by stearoyl-CoA desaturase (Delta-9 desaturase): LPTSP3_g01550.
  Links Stearoyl-CoA and Oleoyl-CoA. Stearoyl-CoA + NADPH + H+ + Oxygen <=> Oleoyl-CoA + NADP+ + 2 H2O (R12048, EC 1.14.19.-). Catalysed by NADPH-dependent stearoyl-CoA 9-desaturase: des6 (LPTSP3_g03170); stearoyl-CoA 9-desaturase NADPH oxidoreductase: LPTSP3_g03160.

The pathway described above: Fatty acid metabolism - Leptospira kobayashii
KEGG pathway lkb01212
Class: Pathway map

[Modules complete in this genome]
  beta-Oxidation, acyl-CoA synthesis (M00086)
